Teichoic acid biosynthesis - Yersinia pestis Harbin35
KEGG pathway ypj00552
Organism: Yersinia pestis Harbin35 (Prokaryotes > Bacteria > Enterobacteria > Yersinia)
Projected from a reference pathway through KEGG orthologs, so not all of it need apply to this organism.
Class: Metabolism > Glycan biosynthesis and metabolism

Reactions:
  di-trans,poly-cis-Undecaprenyl diphosphate => di-trans,poly-cis-Undecaprenyl phosphate. di-trans,poly-cis-Undecaprenyl diphosphate + H2O <=> di-trans,poly-cis-Undecaprenyl phosphate + Orthophosphate (R05627, EC 3.6.1.27). Catalysed by undecaprenyl-diphosphatase: uppP (CH55_2164); undecaprenyl-diphosphatase: CH55_1221.
  UDP-N-acetyl-D-glucosamine + di-trans,poly-cis-Undecaprenyl phosphate => N-Acetyl-alpha-D-glucosaminyl-diphospho-ditrans,octacis-undecaprenol. UDP-N-acetyl-D-glucosamine + di-trans,poly-cis-Undecaprenyl phosphate <=> N-Acetyl-alpha-D-glucosaminyl-diphospho-ditrans,octacis-undecaprenol + UMP (R12859, EC 2.7.8.33). Catalysed by UDP-GlcNAc:undecaprenyl-phosphate/decaprenyl-phosphate GlcNAc-1-phosphate transferase: wecA (CH55_3144).
